One subsystem of Pflur (auz107/DS_Lab), a genome-scale metabolic model of an organism or community that the file does not name: 10 reactions and 11 genes.

- alpha-ketoglutarate + L-alanine <-> L-glutamate + pyruvate in the cytoplasm. L-alanine transaminase (EC 2.6.1.2), encoded by 1_PFLU1731.
- L-alanine <-> D-alanine in the cytoplasm. alanine racemase, catabolic (EC 5.1.1.1), encoded by 1_PFLU5966.
- ATP + L-alanine + tRNAala -> AMP + diphosphate + L-alanyl-tRNAala in the cytoplasm. putative alanyl-tRNA synthetase__alanyl-tRNA synthetase (EC 6.1.1.7), encoded by (1_PFLU4627) or (1_PFLU4748).
- L-asparagine -> ammonia + L-aspartate in the cytoplasm. putative L-asparaginase__putative L-asparaginase II precursor (EC 3.5.1.1), encoded by (1_PFLU6059) or (1_PFLU4161).
- L-aspartate + O2 -> ammonia + H2O2 + oxaloacetate in the cytoplasm. L-aspartate oxidase (EC 1.4.3.16), encoded by 1_PFLU1465.
- L-aspartate <-> D-aspartate in the cytoplasm. putative aspartate racemase (EC 5.1.1.13), encoded by 1_PFLU3010.
- L-aspartate -> ammonia + fumarate in the cytoplasm. aspartate ammonia-lyase (EC 4.3.1.1), encoded by 1_PFLU6057.
- ATP + L-aspartate + tRNAasp -> AMP + diphosphate + L-aspartyl-tRNAasp in the cytoplasm. aspartyl-tRNA synthetase (EC 6.1.1.12), encoded by 1_PFLU4917.
- ammonia + ATP + L-aspartate -> AMP + diphosphate + L-asparagine in the cytoplasm. putative asparagine synthetase (EC 6.3.1.1), encoded by 1_PFLU4320.
- ATP + L-aspartate + L-glutamine -> AMP + diphosphate + L-asparagine + L-glutamate in the cytoplasm. putative asparagine synthetase (EC 6.3.5.4), encoded by 1_PFLU4320.

Genes: 1_PFLU1731, 1_PFLU5966, 1_PFLU6059, 1_PFLU4161, 1_PFLU1465, 1_PFLU3010, 1_PFLU6057, 1_PFLU4627, 1_PFLU4748, 1_PFLU4917, 1_PFLU4320

Subsystem: Alanine and Aspartate Metabolism